Fatty acid biosynthesis in Saccharomyces cerevisiae
Subsystem of Saccharomyces cerevisiae-O-971.673428820528 (SandraCastilloPriego/CarveFungi), a genome-scale metabolic model of Saccharomyces cerevisiae. It holds 19 reactions and 4 genes.
The model file names no subsystems; reactions are grouped by the subsystem or pathway that their identifiers have in BiGG, VMH, KEGG or MetaCyc, so a group may be only a fragment of its pathway.

1. 3-oxoacyl-[acyl-carrier-protein] reductase (1.1.1.100), EC 2.3.1.85, 2.3.1.86
   3-oxo-octanoyl-[acp] + NADPH(4-) + H+ => (R)-3-hydroxy-octanoyl-[acp] + NADP(3-)  (cytosol)
   Genes: NP_012739.1 or NP_012868.1

2. acetyl-CoA:carbon-dioxide ligase (ADP-forming) (6.4.1.2), EC 6.3.4.14
   acetyl-CoA(4-) + ATP(4-) + hydrogencarbonate => ADP(3-) + H+ + malonyl-CoA(5-) + phosphate  (cytosol)
   Genes: NP_014413.1

3. Malonyl-CoA:[acyl-carrier-protein] S-malonyltransferase (2.3.1.39|2.3.1.85|2.3.1.86|2.3.1.-)
   holo-[acp] + malonyl-CoA(5-) <=> coenzyme A(4-) + malonyl-[acp]  (cytosol)
   Genes: NP_012739.1 or NP_014864.4

4. [acyl-carrier-protein] S-acetyltransferase (2.3.1.38), EC 2.3.1.85, 2.3.1.86, 2.3.1.-
   holo-[acp] + acetyl-CoA(4-) <=> acetyl-[acp] + coenzyme A(4-) + H+  (cytosol)
   Genes: NP_012739.1

5. fatty-acyl-CoA synthase (2.3.1.41|2.3.1.85|2.3.1.86|2.3.1.179|2.3.1.-)
   acetyl-[acp] + H+ + malonyl-[acp] => holo-[acp] + acetoacetyl-[acp] + CO2  (cytosol)
   Genes: NP_012739.1

6. [acyl-carrier-protein] S-acyltransferase (3.1.38|2.3.1.85|2.3.1.86|2.3.1.-), EC 2.3.1.38
   butyryl-[acp] + coenzyme A(4-) <=> holo-[acp] + butyryl-CoA(4-)  (cytosol)
   Genes: NP_012739.1

7. [acyl-carrier-protein] S-acyltransferase (2.3.1.38|2.3.1.39), EC 2.3.1.85, 2.3.1.86, 2.3.1.-
   decanoyl-[acp] + coenzyme A(4-) <=> holo-[acp] + decanoyl-CoA  (cytosol)
   Genes: NP_012739.1

8. [acyl-carrier-protein] S-acyltransferase (2.3.1.38|2.3.1.39), EC 2.3.1.85, 2.3.1.86, 2.3.1.-
   dodecanoyl-[acp] + coenzyme A(4-) <=> holo-[acp] + dodecanoyl-CoA  (cytosol)
   Genes: NP_012739.1

9. [acyl-carrier-protein] S-acyltransferase (2.3.1.38|2.3.1.39), EC 2.3.1.85, 2.3.1.86, 2.3.1.-
   palmitoyl-[acp] + coenzyme A(4-) <=> holo-[acp] + palmitoyl-CoA(4-)  (cytosol)
   Genes: NP_012739.1

10. [acyl-carrier-protein] S-acyltransferase (2.3.1.38|2.3.1.39), EC 2.3.1.85, 2.3.1.86, 2.3.1.-
   hexanoyl-[acp] + coenzyme A(4-) <=> holo-[acp] + hexanoyl-CoA(4-)  (cytosol)
   Genes: NP_012739.1

11. [acyl-carrier-protein] S-acyltransferase (2.3.1.38|2.3.1.39), EC 2.3.1.85, 2.3.1.86, 2.3.1.-
   octanoyl-[acp] + coenzyme A(4-) <=> holo-[acp] + octanoyl-CoA(4-)  (cytosol)
   Genes: NP_012739.1

12. [acyl-carrier-protein] S-acyltransferase (2.3.1.38|2.3.1.39), EC 2.3.1.85, 2.3.1.86, 2.3.1.-
   tetradecanoyl-[acp] + coenzyme A(4-) <=> holo-[acp] + myristoyl-CoA(4-)  (cytosol)
   Genes: NP_012739.1

13. 3-oxoacyl-[acyl-carrier-protein] reductase (1.1.1.100), EC 2.3.1.85, 2.3.1.86
   acetoacetyl-[acp] + NADPH(4-) => (R)-3-hydroxy-butanoyl-[acp] + NADP(3-)  (cytosol)
   Genes: NP_012739.1 or NP_012868.1

14. Decanoyl-[acyl-carrier protein]:malonyl-[acyl-carrier-protein] C-acyltransferase (decarboxylating) (2.3.1.41), EC 2.3.1.85, 2.3.1.86, 2.3.1.179, 2.3.1.-
   decanoyl-[acp] + malonyl-[acp] => 3-oxo-dodecanoyl-[acp] + holo-[acp] + CO2 + H+  (cytosol)
   Genes: NP_012739.1

15. 3-oxoacyl-[acyl-carrier-protein] reductase (1.1.1.100), EC 2.3.1.85, 2.3.1.86
   3-oxo-dodecanoyl-[acp] + NADPH(4-) => (R)-3-hydroxy-dodecanoyl-[acp] + 2 H+ + NADP(3-)  (cytosol)
   Genes: NP_012739.1 or NP_012868.1

16. enoyl-CoA hydratase (4.2.1.-|2.3.1.-)
   (R)-3-hydroxy-dodecanoyl-[acp] + 2 H+ => H2O + (2E)-dodecenoyl-[acp]  (cytosol)

17. Tetradecanoyl-[acyl-carrier protein]:malonyl-[acyl-carrier-protein] C-acyltransferase (decarboxylating) (2.3.1.86), EC 2.3.1.41, 2.3.1.85, 2.3.1.179, 2.3.1.-
   tetradecanoyl-[acp] + malonyl-[acp] + H+ => 3-oxo-hexadecanoyl-[acp] + holo-[acp] + CO2  (cytosol)
   Genes: NP_012739.1

18. 3-oxoacyl-[acyl-carrier-protein] reductase (1.1.1.100), EC 2.3.1.85, 2.3.1.86
   3-oxo-hexadecanoyl-[acp] + NADPH(4-) => (R)-3-hydroxy-palmitoyl-[acp] + 3 H+ + NADP(3-)  (cytosol)
   Genes: NP_012739.1 or NP_012868.1

19. enoyl-CoA hydratase (4.2.1.-|2.3.1.-)
   (R)-3-hydroxy-palmitoyl-[acp] + 2 H+ => H2O + (2E)-hexadecenoyl-[acp]  (cytosol)